One subsystem of BiGGr 562_13753, a genome-scale metabolic model of Escherichia coli (genome 562.13753): 301 reactions and 277 genes (part 1 of 2).
The model file names no subsystems; reactions are grouped by the subsystem or pathway that their identifiers have in BiGG, VMH, KEGG or MetaCyc, so a group may be only a fragment of its pathway.

1. sucrose transport via PEP:Pyr  (periplasm)
   phosphonatoenolpyruvate [cytosol] + sucrose [periplasm] => pyruvate [cytosol] + sucrose 6(F)-phosphate(2-) [cytosol]
   Genes: MAILLFGJ_03025 and MAILLFGJ_03023 and MAILLFGJ_03024 and MAILLFGJ_03036

2. pyruvate reversible transport via proton symport (periplasm)
   hydron [periplasm] + pyruvate [periplasm] <=> hydron [cytosol] + pyruvate [cytosol]

3. 2-oxoglutarate reversible transport via symport (periplasm)
   2-oxoglutarate(2-) [periplasm] + hydron [periplasm] <=> 2-oxoglutarate(2-) [cytosol] + hydron [cytosol]
   Genes: MAILLFGJ_03193

4. L-tryptophan reversible transport via proton symport (periplasm)
   hydron [periplasm] + L-tryptophan zwitterion [periplasm] <=> hydron [cytosol] + L-tryptophan zwitterion [cytosol]
   Genes: MAILLFGJ_03898 or MAILLFGJ_04447 or MAILLFGJ_00619

5. L-tyrosine reversible transport via proton symport (periplasm)
   hydron [periplasm] + L-tyrosine [periplasm] <=> hydron [cytosol] + L-tyrosine [cytosol]
   Genes: MAILLFGJ_02467 or MAILLFGJ_00619

6. acetoacetate transport via proton symport  (periplasm)
   acetoacetate [periplasm] + hydron [periplasm] <=> acetoacetate [cytosol] + hydron [cytosol]
   Genes: MAILLFGJ_02852

7. L-arabinose transport via proton symport (periplasm)
   aldehydo-L-arabinose [periplasm] + hydron [periplasm] <=> aldehydo-L-arabinose [cytosol] + hydron [cytosol]
   Genes: MAILLFGJ_03522

8. L-arabinose transport via proton antiport (periplasm)
   aldehydo-L-arabinose [cytosol] + hydron [periplasm] => aldehydo-L-arabinose [periplasm] + hydron [cytosol]
   Genes: MAILLFGJ_02049

9. L-arabinose transport via ABC system (periplasm), EC 3.6.3.17
   aldehydo-L-arabinose [periplasm] + ATP(4-) [cytosol] + H2O [cytosol] => ADP(3-) [cytosol] + aldehydo-L-arabinose [cytosol] + hydron [cytosol] + phosphate [cytosol]
   Genes: MAILLFGJ_02459 and MAILLFGJ_02461 and MAILLFGJ_02460

10. adenine transport via proton symport (reversible) (periplasm)
   adenine [periplasm] + hydron [periplasm] <=> adenine [cytosol] + hydron [cytosol]
   Genes: MAILLFGJ_04391 or MAILLFGJ_04452 or MAILLFGJ_04403

11. allantoin transport in via proton symport (periplasm)
   1-(5-hydroxy-2-oxo-2,3-dihydroimidazol-4-yl)urea [periplasm] + hydron [periplasm] <=> 1-(5-hydroxy-2-oxo-2,3-dihydroimidazol-4-yl)urea [cytosol] + hydron [cytosol]
   Genes: MAILLFGJ_01049

12. L-asparagine reversible transport via proton symport (periplasm)
   L-asparagine [periplasm] + hydron [periplasm] <=> L-asparagine [cytosol] + hydron [cytosol]
   Genes: MAILLFGJ_01962

13. L-fucose transport via proton symport (periplasm)
   alpha-L-fucose [periplasm] + hydron [periplasm] <=> alpha-L-fucose [cytosol] + hydron [cytosol]
   Genes: MAILLFGJ_03481

14. D-galactarte transport via proton symport, reversible (periplasm)
   galactarate(2-) [periplasm] + hydron [periplasm] <=> galactarate(2-) [cytosol] + hydron [cytosol]
   Genes: MAILLFGJ_03469 or MAILLFGJ_03862

15. acetate reversible transport via proton symport (periplasm)
   acetate [periplasm] + hydron [periplasm] <=> acetate [cytosol] + hydron [cytosol]
   Genes: MAILLFGJ_00520

16. 2-dehydro-3-deoxy-D-gluconate transport via proton symport, reversible (periplasm)
   2-dehydro-3-deoxy-D-gluconate [periplasm] + hydron [periplasm] <=> 2-dehydro-3-deoxy-D-gluconate [cytosol] + hydron [cytosol]
   Genes: MAILLFGJ_04652

17. Butyrate transport via proton symport, reversible (periplasm)
   butyrate [periplasm] + hydron [periplasm] <=> butyrate [cytosol] + hydron [cytosol]
   Genes: MAILLFGJ_02852

18. L-carnitine outward transport (H+ antiport)
   (R)-carnitine [periplasm] + hydron [periplasm] <=> (R)-carnitine [cytosol] + hydron [cytosol]
   Genes: MAILLFGJ_00116

19. D-carnitine outward transport (H+ antiport)
   (S)-carnitine [periplasm] + hydron [periplasm] <=> (S)-carnitine [cytosol] + hydron [cytosol]
   Genes: MAILLFGJ_00116

20. L-carnitine/D-carnitine antiporter (periplasm)
   (S)-carnitine [cytosol] + (R)-carnitine [periplasm] => (S)-carnitine [periplasm] + (R)-carnitine [cytosol]
   Genes: MAILLFGJ_00552

21. D-carnitine transport via ABC system (periplasm)
   ATP(4-) [cytosol] + (S)-carnitine [periplasm] + H2O [cytosol] => ADP(3-) [cytosol] + (S)-carnitine [cytosol] + hydron [cytosol] + phosphate [cytosol]
   Genes: MAILLFGJ_03354 and MAILLFGJ_03352 and MAILLFGJ_03353

22. cronobetaine outward transport (H+ antiport)
   (E)-4-(trimethylammonio)but-2-enoate [periplasm] + hydron [periplasm] <=> (E)-4-(trimethylammonio)but-2-enoate [cytosol] + hydron [cytosol]
   Genes: MAILLFGJ_00116

23. phenylacetaldehyde reversible transport via proton symport (periplasm)
   hydron [periplasm] + phenylacetaldehyde [periplasm] <=> hydron [cytosol] + phenylacetaldehyde [cytosol]

24. L-lactate reversible transport via proton symport (periplasm)
   hydron [periplasm] + (S)-lactate [periplasm] <=> hydron [cytosol] + (S)-lactate [cytosol]
   Genes: MAILLFGJ_04341 or MAILLFGJ_03701

25. L-idonate transport via proton symport, reversible (periplasm), EC 3.6.3
   hydron [periplasm] + L-idonate [periplasm] <=> hydron [cytosol] + L-idonate [cytosol]
   Genes: MAILLFGJ_00277

26. Indole transport via proton symport, irreversible (periplasm)
   hydron [cytosol] + 3H-indole [cytosol] => hydron [periplasm] + 3H-indole [periplasm]
   Genes: MAILLFGJ_03995 and MAILLFGJ_03994 and MAILLFGJ_03773

27. succinate transport via proton symport (2 H) (periplasm)
   2 hydron [periplasm] + succinate(2-) [periplasm] => 2 hydron [cytosol] + succinate(2-) [cytosol]
   Genes: MAILLFGJ_04255 or MAILLFGJ_00520

28. L-proline reversible transport via proton symport (periplasm)
   hydron [periplasm] + L-proline [periplasm] <=> hydron [cytosol] + L-proline [cytosol]
   Genes: MAILLFGJ_00116 or MAILLFGJ_00948

29. D-fructuronate transport via proton symport, reversible (periplasm)
   D-fructofuranuronate [periplasm] + hydron [periplasm] <=> D-fructofuranuronate [cytosol] + hydron [cytosol]
   Genes: MAILLFGJ_00366

30. D-glycerate transport via proton symport, reversible (periplasm)
   D-glycerate [periplasm] + hydron [periplasm] <=> D-glycerate [cytosol] + hydron [cytosol]
   Genes: MAILLFGJ_03862 or MAILLFGJ_03469

31. L-glutamate transport via proton symport, reversible (periplasm)
   L-glutamate(1-) [periplasm] + hydron [periplasm] <=> L-glutamate(1-) [cytosol] + hydron [cytosol]
   Genes: MAILLFGJ_00081

32. 4-aminobutyrate/glutamate antiport (periplasm)
   gamma-aminobutyric acid [cytosol] + L-glutamate(1-) [periplasm] <=> gamma-aminobutyric acid [periplasm] + L-glutamate(1-) [cytosol]
   Genes: MAILLFGJ_02011

33. 4-aminobutyrate transport in via proton symport (periplasm)
   gamma-aminobutyric acid [periplasm] + hydron [periplasm] => gamma-aminobutyric acid [cytosol] + hydron [cytosol]
   Genes: MAILLFGJ_03338

34. 3-hydroxycinnamic acid transport via proton symport, reversible (periplasm)
   trans-3-coumarate [periplasm] + hydron [periplasm] <=> trans-3-coumarate [cytosol] + hydron [cytosol]
   Genes: MAILLFGJ_00908

35. L-histidine reversible transport via proton symport (periplasm)
   hydron [periplasm] + L-histidine zwitterion [periplasm] <=> hydron [cytosol] + L-histidine zwitterion [cytosol]
   Genes: MAILLFGJ_00619

36. D-galacturonate transport via proton symport, reversible (periplasm)
   aldehydo-D-galacturonate [periplasm] + hydron [periplasm] <=> aldehydo-D-galacturonate [cytosol] + hydron [cytosol]
   Genes: MAILLFGJ_03828

37. D-gluconate transport via proton symport, reversible (periplasm)
   D-gluconate [periplasm] + hydron [periplasm] <=> D-gluconate [cytosol] + hydron [cytosol]
   Genes: MAILLFGJ_00366 or MAILLFGJ_04167 or MAILLFGJ_04145 or MAILLFGJ_00277

38. D-glucarate transport via proton symport, reversible (periplasm)
   D-glucarate(2-) [periplasm] + hydron [periplasm] <=> D-glucarate(2-) [cytosol] + hydron [cytosol]
   Genes: MAILLFGJ_03862 or MAILLFGJ_03469

39. 3-phenylpropionate transport via proton symport, reversible (periplasm)
   hydron [periplasm] + 3-phenylpropionate [periplasm] <=> hydron [cytosol] + 3-phenylpropionate [cytosol]
   Genes: MAILLFGJ_03142

40. D-glucuronate transport via proton symport, reversible (periplasm)
   D-glucopyranuronate [periplasm] + hydron [periplasm] <=> D-glucopyranuronate [cytosol] + hydron [cytosol]
   Genes: MAILLFGJ_04652 or MAILLFGJ_03828

41. glycolate transport via proton symport, reversible (periplasm)
   glycolate [periplasm] + hydron [periplasm] <=> glycolate [cytosol] + hydron [cytosol]
   Genes: MAILLFGJ_04341 or MAILLFGJ_03701

42. 3-(3-hydroxyphenyl)propionate transport via proton symport, reversible (periplasm)
   3-(3-hydroxyphenyl)propanoate [periplasm] + hydron [periplasm] <=> 3-(3-hydroxyphenyl)propanoate [cytosol] + hydron [cytosol]
   Genes: MAILLFGJ_00908

43. hexanoate transport via proton symport, reversible (periplasm)
   hydron [periplasm] + hexanoate [periplasm] <=> hydron [cytosol] + hexanoate [cytosol]
   Genes: MAILLFGJ_02852

44. D-lactate transport via proton symport (periplasm)
   hydron [periplasm] + (R)-lactate [periplasm] <=> hydron [cytosol] + (R)-lactate [cytosol]
   Genes: MAILLFGJ_04341 or MAILLFGJ_03701

45. L-phenylalanine reversible transport via proton symport (periplasm)
   hydron [periplasm] + L-phenylalanine zwitterion [periplasm] <=> hydron [cytosol] + L-phenylalanine zwitterion [cytosol]
   Genes: MAILLFGJ_01095 or MAILLFGJ_00619

46. 5-Dehydro-D-gluconate transport via proton symport, reversible (periplasm)
   5-dehydro-D-gluconate [periplasm] + hydron [periplasm] <=> 5-dehydro-D-gluconate [cytosol] + hydron [cytosol]
   Genes: MAILLFGJ_00277

47. 5-Methylthio-D-ribose transport via proton symport (periplasm)
   S-methyl-5-thio-D-ribofuranose [cytosol] + hydron [cytosol] => S-methyl-5-thio-D-ribofuranose [periplasm] + hydron [periplasm]

48. thymidine transport in via proton symport (periplasm)
   hydron [periplasm] + thymidine [periplasm] => hydron [cytosol] + thymidine [cytosol]
   Genes: MAILLFGJ_03683 or MAILLFGJ_03004

49. 3-hydroxypropionate transport via proton symport (periplasm)
   3-hydroxypropionate [cytosol] + hydron [cytosol] => 3-hydroxypropionate [periplasm] + hydron [periplasm]

50. D-xylose transport in via proton symport (periplasm)
   hydron [periplasm] + D-xylopyranose [periplasm] => hydron [cytosol] + D-xylopyranose [cytosol]
   Genes: MAILLFGJ_00031

51. p-aminobenzoyl glutamate:H+ symporter
   N-(4-aminobenzoyl)-L-glutamate [periplasm] + hydron [periplasm] <=> N-(4-aminobenzoyl)-L-glutamate [cytosol] + hydron [cytosol]
   Genes: MAILLFGJ_01828

52. Xanthosine transport via proton symport (periplasm)
   hydron [periplasm] + xanthosine [periplasm] <=> hydron [cytosol] + xanthosine [cytosol]
   Genes: GAP

53. L-xylulose transport in via proton symport (periplasm)
   hydron [periplasm] + L-xylulose [periplasm] => hydron [cytosol] + L-xylulose [cytosol]
   Genes: MAILLFGJ_04311 and MAILLFGJ_04312 and MAILLFGJ_04313

54. N-acetylneuraminate proton symport (periplasm)
   N-acetyl-beta-neuraminate [periplasm] + hydron [periplasm] => N-acetyl-beta-neuraminate [cytosol] + hydron [cytosol]
   Genes: MAILLFGJ_03955

55. adenosine transport in via proton symport (periplasm)
   adenosine [periplasm] + hydron [periplasm] => adenosine [cytosol] + hydron [cytosol]
   Genes: MAILLFGJ_03683 or MAILLFGJ_03004

56. L-aspartate transport in via proton symport (periplasm)
   L-aspartate(1-) [periplasm] + hydron [periplasm] => L-aspartate(1-) [cytosol] + hydron [cytosol]
   Genes: MAILLFGJ_00081

57. succinate:aspartate antiporter (periplasm)
   L-aspartate(1-) [periplasm] + succinate(2-) [cytosol] <=> L-aspartate(1-) [cytosol] + succinate(2-) [periplasm]
   Genes: MAILLFGJ_00145 or MAILLFGJ_00129 or MAILLFGJ_01142

58. L-aspartate uptake via facillitated diffusion
   L-aspartate(1-) [periplasm] <=> L-aspartate(1-) [cytosol]
   Genes: MAILLFGJ_01695

59. succinate:fumarate antiporter (periplasm)
   fumarate(2-) [periplasm] + succinate(2-) [cytosol] <=> fumarate(2-) [cytosol] + succinate(2-) [periplasm]
   Genes: MAILLFGJ_00129 or MAILLFGJ_01142 or MAILLFGJ_00145

60. fumarate transport via diffusion in (periplasm)
   fumarate(2-) [periplasm] <=> fumarate(2-) [cytosol]
   Genes: MAILLFGJ_01695

61. Tartrate/succinate antiporter (periplasm)
   succinate(2-) [cytosol] + L-tartrate(2-) [periplasm] <=> succinate(2-) [periplasm] + L-tartrate(2-) [cytosol]
   Genes: MAILLFGJ_03799

62. Succintate transport via proton symport (3 H) (periplasm)
   3 hydron [periplasm] + succinate(2-) [periplasm] => 3 hydron [cytosol] + succinate(2-) [cytosol]
   Genes: MAILLFGJ_00129 or MAILLFGJ_00145

63. Citrate transport via succinate antiport (periplasm)
   citrate(3-) [periplasm] + succinate(2-) [cytosol] => citrate(3-) [cytosol] + succinate(2-) [periplasm]
   Genes: MAILLFGJ_01133

64. citrate transport out via proton antiport (periplasm)
   citrate(3-) [cytosol] + hydron [periplasm] => citrate(3-) [periplasm] + hydron [cytosol]

65. succinate:malate antiporter (periplasm)
   (S)-malate(2-) [periplasm] + succinate(2-) [cytosol] <=> (S)-malate(2-) [cytosol] + succinate(2-) [periplasm]
   Genes: MAILLFGJ_00145 or MAILLFGJ_00129 or MAILLFGJ_01142

66. L-malate transport out via proton antiport (periplasm)
   hydron [periplasm] + (S)-malate(2-) [cytosol] => hydron [cytosol] + (S)-malate(2-) [periplasm]

67. Malate transport via proton symport (2 H) (periplasm)
   2 hydron [periplasm] + (S)-malate(2-) [periplasm] => 2 hydron [cytosol] + (S)-malate(2-) [cytosol]
   Genes: MAILLFGJ_04255

68. Malate transport via proton symport (3 H) (periplasm)
   3 hydron [periplasm] + (S)-malate(2-) [periplasm] => 3 hydron [cytosol] + (S)-malate(2-) [cytosol]
   Genes: MAILLFGJ_00129 or MAILLFGJ_00145

69. succinate:D-tartrate antiporter (periplasm)
   succinate(2-) [cytosol] + D-tartrate(2-) [periplasm] <=> succinate(2-) [periplasm] + D-tartrate(2-) [cytosol]
   Genes: MAILLFGJ_00129

70. succinate transport via diffusion in (periplasm)
   succinate(2-) [periplasm] <=> succinate(2-) [cytosol]
   Genes: MAILLFGJ_01695

71. Aspartate transport via proton symport (2 H) (periplasm)
   L-aspartate(1-) [periplasm] + 2 hydron [periplasm] => L-aspartate(1-) [cytosol] + 2 hydron [cytosol]
   Genes: MAILLFGJ_04255

72. L-asparate transport via proton symport (3 H) (periplasm)
   L-aspartate(1-) [periplasm] + 3 hydron [periplasm] => L-aspartate(1-) [cytosol] + 3 hydron [cytosol]
   Genes: MAILLFGJ_00145 or MAILLFGJ_00129

73. deoxyguanosine transport in via proton symport (periplasm)
   2'-deoxyguanosine [periplasm] + hydron [periplasm] => 2'-deoxyguanosine [cytosol] + hydron [cytosol]
   Genes: MAILLFGJ_03683

74. deoxyinosine transport in via proton symport (periplasm)
   2'-deoxyinosine [periplasm] + hydron [periplasm] => 2'-deoxyinosine [cytosol] + hydron [cytosol]
   Genes: MAILLFGJ_03683

75. deoxyuridine transport in via proton symport (periplasm)
   2'-deoxyuridine [periplasm] + hydron [periplasm] => 2'-deoxyuridine [cytosol] + hydron [cytosol]
   Genes: MAILLFGJ_03004 or MAILLFGJ_03683

76. D-galactose transport in via proton symport (periplasm)
   alpha-D-galactose [periplasm] + hydron [periplasm] => alpha-D-galactose [cytosol] + hydron [cytosol]
   Genes: MAILLFGJ_03662

77. Fumarate transport via proton symport (2 H) (periplasm)
   fumarate(2-) [periplasm] + 2 hydron [periplasm] => fumarate(2-) [cytosol] + 2 hydron [cytosol]
   Genes: MAILLFGJ_04255

78. Fumarate transport via proton symport (3 H) (periplasm)
   fumarate(2-) [periplasm] + 3 hydron [periplasm] => fumarate(2-) [cytosol] + 3 hydron [cytosol]
   Genes: MAILLFGJ_00145 or MAILLFGJ_00129 or MAILLFGJ_01142

79. cytosine transport in via proton symport (periplasm)
   cytosine [periplasm] + hydron [periplasm] => cytosine [cytosol] + hydron [cytosol]
   Genes: MAILLFGJ_00891

80. Cyanate transport via proton symport (periplasm)
   cyanate [periplasm] + hydron [periplasm] => cyanate [cytosol] + hydron [cytosol]
   Genes: MAILLFGJ_00896

81. cytidine transport in via proton symport (periplasm)
   cytidine [periplasm] + hydron [periplasm] => cytidine [cytosol] + hydron [cytosol]
   Genes: MAILLFGJ_03004 or MAILLFGJ_03683

82. deoxyadenosine transport in via proton symport (periplasm)
   2'-deoxyadenosine [periplasm] + hydron [periplasm] => 2'-deoxyadenosine [cytosol] + hydron [cytosol]
   Genes: MAILLFGJ_03004 or MAILLFGJ_03683

83. deoxycytidine transport in via proton symport (periplasm)
   2'-deoxycytidine [periplasm] + hydron [periplasm] => 2'-deoxycytidine [cytosol] + hydron [cytosol]
   Genes: MAILLFGJ_03004 or MAILLFGJ_03683

84. Lysine/Cadaverine antiporter (periplasm)
   cadaverine(2+) [cytosol] + hydron [periplasm] + L-lysinium(1+) [periplasm] => cadaverine(2+) [periplasm] + hydron [cytosol] + L-lysinium(1+) [cytosol]
   Genes: MAILLFGJ_00139

85. L-lysine transport out via proton antiport (cytoplasm to periplasm)
   hydron [periplasm] + L-lysinium(1+) [cytosol] => hydron [cytosol] + L-lysinium(1+) [periplasm]
   Genes: MAILLFGJ_03639 or MAILLFGJ_01388

86. L-lysine transport via ABC system (periplasm), EC 3.6.3.21
   ATP(4-) [cytosol] + H2O [cytosol] + L-lysinium(1+) [periplasm] => ADP(3-) [cytosol] + hydron [cytosol] + L-lysinium(1+) [cytosol] + phosphate [cytosol]
   Genes: MAILLFGJ_02933 and MAILLFGJ_02931 and MAILLFGJ_02935 and MAILLFGJ_02932

87. L-lysine transport in via proton symport (periplasm)
   hydron [periplasm] + L-lysinium(1+) [periplasm] => hydron [cytosol] + L-lysinium(1+) [cytosol]
   Genes: MAILLFGJ_02785

88. enterochelin transport (secretion)
   enterobactin [cytosol] + hydron [periplasm] => enterobactin [periplasm] + hydron [cytosol]
   Genes: MAILLFGJ_01111

89. putrescine transport in via proton symport
   hydron [periplasm] + 1,4-butanediammonium [periplasm] => hydron [cytosol] + 1,4-butanediammonium [cytosol]
   Genes: MAILLFGJ_01205 or MAILLFGJ_01788 or MAILLFGJ_02637

90. putrescine/ornithine antiporter (periplasm)
   L-ornithinium(1+) [cytosol] + 1,4-butanediammonium [periplasm] <=> L-ornithinium(1+) [periplasm] + 1,4-butanediammonium [cytosol]
   Genes: MAILLFGJ_01205

91. ornithine transport via ABC system (periplasm), EC 3.6.3.21
   ATP(4-) [cytosol] + H2O [cytosol] + L-ornithinium(1+) [periplasm] => ADP(3-) [cytosol] + hydron [cytosol] + L-ornithinium(1+) [cytosol] + phosphate [cytosol]
   Genes: MAILLFGJ_02932 and MAILLFGJ_02933 and MAILLFGJ_02931 and MAILLFGJ_02935

92. arginine/ornithine antiporter (periplasm)
   L-argininium(1+) [periplasm] + L-ornithinium(1+) [cytosol] <=> L-argininium(1+) [cytosol] + L-ornithinium(1+) [periplasm]
   Genes: MAILLFGJ_02149

93. Arginine/agmatine antiport (periplasm)
   agmatinium(2+) [cytosol] + L-argininium(1+) [periplasm] <=> agmatinium(2+) [periplasm] + L-argininium(1+) [cytosol]
   Genes: MAILLFGJ_00121

94. L-arginine transport out via proton antiport (cytoplasm to periplasm)
   L-argininium(1+) [cytosol] + hydron [periplasm] => L-argininium(1+) [periplasm] + hydron [cytosol]
   Genes: MAILLFGJ_03639

95. L-arginine transport via ABC system (periplasm), EC 3.6.3.21
   L-argininium(1+) [periplasm] + ATP(4-) [cytosol] + H2O [cytosol] => ADP(3-) [cytosol] + L-argininium(1+) [cytosol] + hydron [cytosol] + phosphate [cytosol]
   Genes: (MAILLFGJ_02933 and MAILLFGJ_02931 and MAILLFGJ_02935 and MAILLFGJ_02932) or (MAILLFGJ_01378 and MAILLFGJ_01374 and MAILLFGJ_01377 and MAILLFGJ_01376 and MAILLFGJ_01375)

96. Lipoate transport via proton symport (periplasm)
   hydron [periplasm] + (R)-lipoic acid [periplasm] => hydron [cytosol] + (R)-lipoic acid [cytosol]

97. shikimate transport in via proton symport (periplasm)
   hydron [periplasm] + shikimate [periplasm] => hydron [cytosol] + shikimate [cytosol]
   Genes: MAILLFGJ_02595

98. melibiose transport in via symport (periplasm)
   hydron [periplasm] + melibiose [periplasm] => hydron [cytosol] + melibiose [cytosol]
   Genes: MAILLFGJ_00126 or MAILLFGJ_00898

99. melibiose transport in via antiport (periplasm)
   hydron [periplasm] + melibiose [cytosol] => hydron [cytosol] + melibiose [periplasm]
   Genes: MAILLFGJ_02049

100. L-rhamnose transport via proton symport (periplasm)
   hydron [periplasm] + L-rhamnopyranose [periplasm] => hydron [cytosol] + L-rhamnopyranose [cytosol]
   Genes: MAILLFGJ_04650

101. inosine transport in via proton symport (periplasm)
   hydron [periplasm] + inosine [periplasm] => hydron [cytosol] + inosine [cytosol]
   Genes: MAILLFGJ_03683 or MAILLFGJ_03004

102. inosine transport out via proton antiport (perisplasm)
   hydron [periplasm] + inosine [cytosol] => hydron [cytosol] + inosine [periplasm]
   Genes: MAILLFGJ_04401

103. L-Lyxose transport via proton symport (periplasm)
   hydron [periplasm] + L-lyxopyranose [periplasm] => hydron [cytosol] + L-lyxopyranose [cytosol]
   Genes: MAILLFGJ_04650

104. Lactose transport via proton aniport (periplasm)
   hydron [periplasm] + lactose [cytosol] => hydron [cytosol] + lactose [periplasm]
   Genes: MAILLFGJ_02049 or MAILLFGJ_02799 or MAILLFGJ_00581

105. Lactose transport via proton symport (periplasm)
   hydron [periplasm] + lactose [periplasm] => hydron [cytosol] + lactose [cytosol]
   Genes: MAILLFGJ_00898

106. D-glucose transport in via proton symport (periplasm)
   D-glucopyranose [periplasm] + hydron [periplasm] => D-glucopyranose [cytosol] + hydron [cytosol]
   Genes: MAILLFGJ_03662

107. xanthine transport in via proton symport (periplasm)
   hydron [periplasm] + 7H-xanthine [periplasm] => hydron [cytosol] + 7H-xanthine [cytosol]
   Genes: MAILLFGJ_03599 or MAILLFGJ_04391 or MAILLFGJ_03604

108. xanthine reversible transport (periplasm)
   7H-xanthine [periplasm] <=> 7H-xanthine [cytosol]

109. guanine transport in via proton symport (periplasm)
   guanine [periplasm] + hydron [periplasm] => guanine [cytosol] + hydron [cytosol]
   Genes: MAILLFGJ_04391

110. Guanine transport via diffusion (periplasm)
   guanine [periplasm] <=> guanine [cytosol]
   Genes: MAILLFGJ_03601 or MAILLFGJ_00068

111. formate transport via proton symport (uptake only, periplasm)
   formate [periplasm] + hydron [periplasm] => formate [cytosol] + hydron [cytosol]
   Genes: MAILLFGJ_01418 or MAILLFGJ_03097

112. formate transport via diffusion (cytoplasm to periplasm)
   formate [cytosol] => formate [periplasm]
   Genes: MAILLFGJ_01418 or MAILLFGJ_03097

113. manganese (Mn+2) transport in via proton symport (periplasm)
   hydron [periplasm] + manganese(2+) [periplasm] => hydron [cytosol] + manganese(2+) [cytosol]
   Genes: MAILLFGJ_03003

114. L-homoserineserine efflux via proton symport
   hydron [periplasm] + L-homoserine [cytosol] => hydron [cytosol] + L-homoserine [periplasm]
   Genes: MAILLFGJ_01327 or MAILLFGJ_04564

115. uracil transport in via proton symport (periplasm)
   hydron [periplasm] + uracil [periplasm] => hydron [cytosol] + uracil [cytosol]
   Genes: MAILLFGJ_03102 or MAILLFGJ_01519

116. uracil export via facillitated diffusion (periplasm)
   uracil [cytosol] => uracil [periplasm]

117. guanosine transport in via proton symport (periplasm)
   guanosine [periplasm] + hydron [periplasm] => guanosine [cytosol] + hydron [cytosol]
   Genes: MAILLFGJ_03683

118. guanosine transport out via proton antiport (periplasm)
   guanosine [cytosol] + hydron [periplasm] => guanosine [periplasm] + hydron [cytosol]
   Genes: MAILLFGJ_04401

119. Glycine betaine transport via proton symport (periplasm)
   glycine betaine [periplasm] + hydron [periplasm] => glycine betaine [cytosol] + hydron [cytosol]
   Genes: MAILLFGJ_02347 or MAILLFGJ_00116

120. Glycine betaine transport via proton antiport (periplasm)
   glycine betaine [cytosol] + hydron [periplasm] => glycine betaine [periplasm] + hydron [cytosol]
   Genes: GAP

121. Glycine betaine transport via ABC system (periplasm)
   ATP(4-) [cytosol] + glycine betaine [periplasm] + H2O [cytosol] => ADP(3-) [cytosol] + glycine betaine [cytosol] + hydron [cytosol] + phosphate [cytosol]
   Genes: (MAILLFGJ_02761 and MAILLFGJ_02759 and MAILLFGJ_02760 and MAILLFGJ_02758) or (MAILLFGJ_03352 and MAILLFGJ_03354 and MAILLFGJ_03353)

122. D-galactonate transport via proton symport (periplasm)
   D-galactonate [periplasm] + hydron [periplasm] => D-galactonate [cytosol] + hydron [cytosol]
   Genes: MAILLFGJ_04430

123. D-serine transport in via proton symport (periplasm)
   hydron [periplasm] + D-serine [periplasm] => hydron [cytosol] + D-serine [cytosol]
   Genes: MAILLFGJ_00184

124. L-threonine efflux transport via proton antiport (periplasm)
   hydron [periplasm] + L-threonine zwitterion [cytosol] => hydron [cytosol] + L-threonine zwitterion [periplasm]
   Genes: MAILLFGJ_01327 or MAILLFGJ_04563

125. L-threonine transport via ABC system (periplasm)
   ATP(4-) [cytosol] + H2O [cytosol] + L-threonine zwitterion [periplasm] => ADP(3-) [cytosol] + hydron [cytosol] + phosphate [cytosol] + L-threonine zwitterion [cytosol]
   Genes: MAILLFGJ_04182 and MAILLFGJ_04181 and MAILLFGJ_04188 and MAILLFGJ_04183 and MAILLFGJ_04180

126. L-threonine  via sodium symport (periplasm)
   sodium(1+) [periplasm] + L-threonine zwitterion [periplasm] => sodium(1+) [cytosol] + L-threonine zwitterion [cytosol]
   Genes: MAILLFGJ_03824

127. L-threonine reversible transport via proton symport (periplasm)
   hydron [periplasm] + L-threonine zwitterion [periplasm] => hydron [cytosol] + L-threonine zwitterion [cytosol]
   Genes: MAILLFGJ_03853

128. Orotate transport via proton symport (2 H) (periplasm)
   2 hydron [periplasm] + orotate [periplasm] => 2 hydron [cytosol] + orotate [cytosol]
   Genes: MAILLFGJ_04255

129. D-Malate transport via proton symport (2 H) (periplasm)
   2 hydron [periplasm] + (R)-malate(2-) [periplasm] => 2 hydron [cytosol] + (R)-malate(2-) [cytosol]
   Genes: MAILLFGJ_04255

130. choline transport via proton symport (periplasm)
   choline [periplasm] + hydron [periplasm] => choline [cytosol] + hydron [cytosol]
   Genes: MAILLFGJ_00871 or MAILLFGJ_02347

131. choline transport via proton antiport (periplasm)
   choline [cytosol] + hydron [periplasm] => choline [periplasm] + hydron [cytosol]
   Genes: GAP

132. choline transport via ABC system (periplasm)
   ATP(4-) [cytosol] + choline [periplasm] + H2O [cytosol] => ADP(3-) [cytosol] + choline [cytosol] + hydron [cytosol] + phosphate [cytosol]
   Genes: MAILLFGJ_02759 and MAILLFGJ_02758 and MAILLFGJ_02761 and MAILLFGJ_02760

133. Fructoselysine transport via proton symport (periplasm)
   fructosyllysine(1+) [periplasm] + hydron [periplasm] => fructosyllysine(1+) [cytosol] + hydron [cytosol]
   Genes: MAILLFGJ_04101

134. L-phenylalanine transport out (periplasm)
   L-phenylalanine zwitterion [cytosol] => L-phenylalanine zwitterion [periplasm]
   Genes: MAILLFGJ_01989

135. L-tyrosine transport out (periplasm)
   L-tyrosine [cytosol] => L-tyrosine [periplasm]
   Genes: MAILLFGJ_01989

136. L-tryptophan transport out (periplasm)
   L-tryptophan zwitterion [cytosol] => L-tryptophan zwitterion [periplasm]
   Genes: MAILLFGJ_01989

137. taurine transport via ABC system (periplasm), EC 3.6.3.36
   ATP(4-) [cytosol] + H2O [cytosol] + taurine [periplasm] => ADP(3-) [cytosol] + hydron [cytosol] + phosphate [cytosol] + taurine [cytosol]
   Genes: MAILLFGJ_00916 and MAILLFGJ_00918 and MAILLFGJ_00917

138. NMN transport via NMN glycohydrolase (periplasm), EC 3.2.2.14
   H2O [cytosol] + NMN(-) [periplasm] => hydron [cytosol] + nicotinamide [cytosol] + D-ribofuranose 5-phosphate(2-) [cytosol]

139. thiamine transport via ABC system (periplasm)
   ATP(4-) [cytosol] + H2O [cytosol] + thiamine(1+) [periplasm] => ADP(3-) [cytosol] + hydron [cytosol] + phosphate [cytosol] + thiamine(1+) [cytosol]
   Genes: MAILLFGJ_00576 and MAILLFGJ_00578 and MAILLFGJ_00577

140. trehalose transport via PEP:Pyr PTS (periplasm), EC 2.7.1.69
   phosphonatoenolpyruvate [cytosol] + alpha,alpha-trehalose [periplasm] => pyruvate [cytosol] + alpha,alpha-trehalose 6-phosphate(2-) [cytosol]
   Genes: MAILLFGJ_03025 and MAILLFGJ_00255 and MAILLFGJ_03024 and MAILLFGJ_03023

141. D-xylose transport via ABC system (periplasm)
   ATP(4-) [cytosol] + H2O [cytosol] + D-xylopyranose [periplasm] => ADP(3-) [cytosol] + hydron [cytosol] + phosphate [cytosol] + D-xylopyranose [cytosol]
   Genes: MAILLFGJ_04302 and MAILLFGJ_04300 and MAILLFGJ_04301

142. Cob(1)alamin transport via ABC system (periplasm), EC 3.6.3.33
   ATP(4-) [cytosol] + cob(I)alamin(1-) [periplasm] + H2O [cytosol] => ADP(3-) [cytosol] + cob(I)alamin(1-) [cytosol] + hydron [cytosol] + phosphate [cytosol]
   Genes: MAILLFGJ_02255 and MAILLFGJ_00665 and MAILLFGJ_02257

143. N-Acetyl-D-glucosamine transport via PEP:Pyr PTS  (periplasm)
   N-acetyl-D-glucosamine [periplasm] + phosphonatoenolpyruvate [cytosol] => N-acetyl-D-glucosamine 6-phosphate(2-) [cytosol] + pyruvate [cytosol]
   Genes: (MAILLFGJ_03024 and MAILLFGJ_03025 and MAILLFGJ_03023 and MAILLFGJ_01610) or (MAILLFGJ_03023 and MAILLFGJ_03024 and MAILLFGJ_01195)

144. N-acetyl-D-mannosamine transport via PTS  (periplasm)
   N-acetyl-D-mannosamine [periplasm] + phosphonatoenolpyruvate [cytosol] => N-acetyl-D-mannopyranosamine 6-phosphate(2-) [cytosol] + pyruvate [cytosol]
   Genes: MAILLFGJ_03023 and MAILLFGJ_02365 and MAILLFGJ_03024 and MAILLFGJ_02364 and MAILLFGJ_02366

145. M-diaminopimelic acid ABC transport (periplasm)
   meso-2,6-diaminopimelic acid dizwitterion [periplasm] + ATP(4-) [cytosol] + H2O [cytosol] => meso-2,6-diaminopimelic acid dizwitterion [cytosol] + ADP(3-) [cytosol] + hydron [cytosol] + phosphate [cytosol]

146. Na+/Acetate symport (periplasm)
   acetate [periplasm] + sodium(1+) [periplasm] => acetate [cytosol] + sodium(1+) [cytosol]
   Genes: MAILLFGJ_00071

147. Dihydroxyacetone transport via facilitated diffusion (periplasm)
   dihydroxyacetone [periplasm] <=> dihydroxyacetone [cytosol]

148. D-allose transport via ABC system (periplasm)
   aldehydo-D-allose [periplasm] + ATP(4-) [cytosol] + H2O [cytosol] => ADP(3-) [cytosol] + aldehydo-D-allose [cytosol] + hydron [cytosol] + phosphate [cytosol]
   Genes: MAILLFGJ_00093 and MAILLFGJ_00094 and MAILLFGJ_00092

149. L-aspartate transport via ABC system (periplasm), EC 3.6.3.21
   L-aspartate(1-) [periplasm] + ATP(4-) [cytosol] + H2O [cytosol] => ADP(3-) [cytosol] + L-aspartate(1-) [cytosol] + hydron [cytosol] + phosphate [cytosol]
   Genes: MAILLFGJ_01174 and MAILLFGJ_01172 and MAILLFGJ_01175 and MAILLFGJ_01173

150. Hypoxanthine transport (periplasm)
   hypoxanthine [periplasm] <=> hypoxanthine [cytosol]
   Genes: MAILLFGJ_00068 or MAILLFGJ_03601

151. Nicotinic acid uptake (periplasm)
   nicotinate [periplasm] => nicotinate [cytosol]

152. Carnitine/butyrobetaine antiporter (periplasm)
   (R)-carnitine [periplasm] + 4-(trimethylammonio)butanoate [cytosol] => (R)-carnitine [cytosol] + 4-(trimethylammonio)butanoate [periplasm]
   Genes: MAILLFGJ_00552

153. D-fructose transport via PEP:Pyr PTS (periplasm)
   beta-D-fructofuranose [periplasm] + phosphonatoenolpyruvate [cytosol] => beta-D-fructofuranose 1-phosphate(2-) [cytosol] + pyruvate [cytosol]
   Genes: MAILLFGJ_03023 and MAILLFGJ_02796 and MAILLFGJ_02798 and MAILLFGJ_03024

154. D-sorbitol transport via PEP:Pyr PTS (periplasm)
   phosphonatoenolpyruvate [cytosol] + D-glucitol [periplasm] => pyruvate [cytosol] + D-glucitol 6-phosphate(2-) [cytosol]
   Genes: MAILLFGJ_03024 and MAILLFGJ_03379 and MAILLFGJ_03378 and MAILLFGJ_03377 and MAILLFGJ_03023

155. butanesulfonate transport via ABC system (periplasm)
   ATP(4-) [cytosol] + butane-1-sulfonate [periplasm] + H2O [cytosol] => ADP(3-) [cytosol] + butane-1-sulfonate [cytosol] + hydron [cytosol] + phosphate [cytosol]
   Genes: (MAILLFGJ_01448 and MAILLFGJ_01447 and MAILLFGJ_01450) or (MAILLFGJ_00917 and MAILLFGJ_00916 and MAILLFGJ_00918)

156. ethanesulfonate transport via ABC system (periplasm)
   ATP(4-) [cytosol] + ethanesulfonate [periplasm] + H2O [cytosol] => ADP(3-) [cytosol] + ethanesulfonate [cytosol] + hydron [cytosol] + phosphate [cytosol]
   Genes: MAILLFGJ_01448 and MAILLFGJ_01447 and MAILLFGJ_01450

157. sulfoacetate transport via ABC system (periplasm)
   ATP(4-) [cytosol] + H2O [cytosol] + sulfonatoacetate [periplasm] => ADP(3-) [cytosol] + hydron [cytosol] + phosphate [cytosol] + sulfonatoacetate [cytosol]
   Genes: MAILLFGJ_01448 and MAILLFGJ_01447 and MAILLFGJ_01450

158. protoheme transport via ABC system (periplasm), EC 3.6.3.41
   ATP(4-) [cytosol] + H2O [cytosol] + ferroheme b(2-) [cytosol] => ADP(3-) [cytosol] + hydron [cytosol] + ferroheme b(2-) [periplasm] + phosphate [cytosol]
   Genes: MAILLFGJ_02826 and MAILLFGJ_02827 and MAILLFGJ_02825 and MAILLFGJ_02828 and MAILLFGJ_02829

159. L-methionine S-oxide transport via ABC system (periplasm)
   ATP(4-) [cytosol] + H2O [cytosol] + L-methionine (S)-S-oxide [periplasm] => ADP(3-) [cytosol] + hydron [cytosol] + L-methionine (S)-S-oxide [cytosol] + phosphate [cytosol]

Subsystem: Transport, Inner Membrane